# Other glycan degradation - Edwardsiella piscicida C07-087
KEGG pathway etc00511
Organism: Edwardsiella piscicida C07-087 (Prokaryotes > Bacteria > Enterobacteria > Edwardsiella)
Genes are placed on KEGG's reference pathway by orthology. The organism may not use every step.
Class: Metabolism > Glycan biosynthesis and metabolism

Genes
  ETAC_05915: sialidase [K01186; EC 3.2.1.18]
  ETAC_12555: beta-N-acetylhexosaminidase [K12373; EC 3.2.1.52]
  ETAC_08865: Beta-galactosidase/beta-glucuronidase [K01192; EC 3.2.1.25]
